One subsystem of AGORA2 Staphylococcus aureus subsp aureus CIG149, a genome-scale metabolic model of Staphylococcus aureus subsp aureus CIG149, version 2.01: 11 reactions and 3 genes.

1. Cobinamide adenyltransferase, EC 2.5.1.17
   ATP + Cobinamide + H+ <=> Adenosyl cobinamide + triphosphate(5-)  (cytosol)
   MetaNetX MNXR81868

2. Adenosyl cobinamide kinase, EC 2.7.1.156
   Adenosyl cobinamide + ATP => Adenosyl cobinamide phosphate + ADP + H+  (cytosol)
   MetaNetX MNXR81559

3. Adenosyl cobinamide phosphate guanyltransferase, EC 2.7.1.156
   Adenosyl cobinamide phosphate + GTP + H+ => Adenosine-GDP-cobinamide + Diphosphate  (cytosol)
   MetaNetX MNXR356

4. Adenosylcobalamin 5-phosphate synthase, EC 3.1.3.73
   Adenosine-GDP-cobinamide + N1-(alpha-D-ribosyl)-5,6-dimethylbenzimidazole => Adenosylcobalamin + GMP + H+  (cytosol)
   MetaNetX MNXR81563

5. cob(I)alamin adenosyltransferase, EC 2.5.1.17
   ATP + Cob(I)alamin + H+ <=> Adenosylcobalamin + triphosphate(5-)  (cytosol)
   MetaNetX MNXR81874

6. Oxygen Independent coproporphyrinogen-III oxidase, EC 1.3.99.22
   2 S-Adenosyl-L-methionine + Coproporphyrinogen III => 2 CO2 + 2 5-Deoxyadenosine + 2 L-methionine + Protoporphyrinogen IX  (cytosol)
   MetaNetX MNXR1273

7. alpha-ribazole 5-phosphate phosphatase, EC 3.1.3.-
   N1-(5-Phospho-alpha-D-ribosyl)-5,6-dimethylbenzimidazole + H2O => phosphate + N1-(alpha-D-ribosyl)-5,6-dimethylbenzimidazole  (cytosol)
   MetaNetX MNXR4671

8. S adenosyl L methionine uroporphyrinogen III C methyltransferase
   S-Adenosyl-L-methionine + Uroporphyrinogen III <=> S-Adenosyl-L-homocysteine + H+ + Precorrin 1  (cytosol)
   Genes: DH47_RS05690
   MetaNetX MNXR5475

9. S adenosyl L methionine precorrin 1 C methyltransferase
   S-Adenosyl-L-methionine + Precorrin 1 <=> S-Adenosyl-L-homocysteine + dihydrosirohydrochlorin  (cytosol)
   Genes: DH47_RS05690
   MetaNetX MNXR6043

10. sirohydrochlorin dehydrogenase (NAD), EC 1.3.1.76, 2.1.1.107
   dihydrosirohydrochlorin + NAD+ => H+ + NADH + sirohydrochlorin  (cytosol)
   Genes: 931453.3.238_2.peg or 931453.3.447_1.peg
   MetaNetX MNXR69898

11. sirohydrochlorin ferrochelatase, EC 2.1.1.107, 1.3.1.76, 4.99.1.4
   Fe2+ + sirohydrochlorin => 3 H+ + Siroheme  (cytosol)
   MetaNetX MNXR69900

Genes: DH47_RS05690, 931453.3.238_2.peg, 931453.3.447_1.peg

Subsystem: Vitamin B12 metabolism